Shewanella_baltica_S15_bc12_testmultiplegenomes (TheMEMOLab/SalmonMicrobialGenomeAtlas_SMGA): genome-scale metabolic model of Shewanella baltica
File Shewanella_baltica_S15_bc12_testmultiplegenomes.mat in the GitHub repository TheMEMOLab/SalmonMicrobialGenomeAtlas_SMGA.

The model has 1306 reactions, 1157 metabolites and 941 genes. Metabolites by compartment: cytosol 1055, extracellular space 102.
The model file names no subsystems; reactions are grouped by the subsystem or pathway that their identifiers have in BiGG, VMH, KEGG or MetaCyc, so a group may be only a fragment of its pathway.

Subsystems (reactions, genes):
- Reactions with no subsystem: 302, 255
- Transport: 121, 134
- Exchange/demand reaction: 101, 0
- Purine metabolism: 72, 59
- Pyrimidine metabolism: 69, 38
- Fatty acid biosynthesis: 34, 23
- Arginine and proline metabolism: 28, 42
- Glycine, serine and threonine metabolism: 26, 33
- Porphyrin and chlorophyll metabolism: 25, 22
- Alanine, aspartate and glutamate metabolism: 21, 38
- Cysteine and methionine metabolism: 21, 26
- Phenylalanine, tyrosine and tryptophan biosynthesis: 19, 17
- Valine, leucine and isoleucine degradation: 19, 18
- Ubiquinone and other terpenoid-quinone biosynthesis: 18, 20
- Glycolysis / Gluconeogenesis: 17, 25
- Pentose phosphate pathway: 17, 16
- Lipopolysaccharide biosynthesis: 17, 18
- Histidine metabolism: 15, 14
- Folate biosynthesis: 14, 18
- Fatty acid elongation: 14, 9
- Nicotinate and nicotinamide metabolism: 13, 16
- Pantothenate and CoA biosynthesis: 13, 11
- Fatty Acid Degradation: 12, 11
- Citrate cycle (TCA cycle): 11, 10
- Lysine biosynthesis: 11, 8
- Valine, leucine and isoleucine biosynthesis: 11, 11
- Pyruvate metabolism: 10, 11
- Glyoxylate and dicarboxylate metabolism: 9, 20
- Riboflavin metabolism: 9, 8
- Vitamin B6 metabolism: 9, 9
- Propanoate metabolism: 9, 12
- One carbon pool by folate: 9, 8
- Amino sugar and nucleotide sugar metabolism: 8, 13
- Starch and sucrose metabolism: 8, 7
- Terpenoid backbone biosynthesis: 8, 8
- biotin biosynthesis I: 8, 12
- Thiamine metabolism: 7, 4
- Peptidoglycan biosynthesis: 7, 6
- Glutathione metabolism: 6, 14
- Phenylalanine metabolism: 6, 14
- Pentose and glucuronate interconversions: 6, 5
- Galactose metabolism: 6, 9
- Biotin metabolism: 6, 5
- molybdenum cofactor biosynthesis: 6, 8
- Exchange and demand reactions: 5, 0
- Nitrogen metabolism: 5, 4
- superpathway of chorismate metabolism: 5, 4
- Methane metabolism: 5, 4
- Glycerophospholipid metabolism: 5, 5
- Streptomycin biosynthesis: 5, 10
- Lysine degradation: 4, 3
- beta-Alanine metabolism: 4, 5
- Carbon fixation in photosynthetic organisms: 4, 4
- Glycerolipid metabolism: 4, 7
- D-Glutamine and D-glutamate metabolism: 3, 3
- Sulfur metabolism: 3, 7
- Benzoate degradation: 3, 6
- Taurine and hypotaurine metabolism: 2, 3
- D-Alanine metabolism: 2, 2
- Carbon fixation pathways in prokaryotes: 2, 3
- Synthesis and degradation of ketone bodies: 2, 3
- Inositol phosphate metabolism: 2, 1
- Butanoate metabolism: 2, 7
- Tyrosine metabolism: 2, 2
- Ascorbate and aldarate metabolism: 2, 3
- adenosylcobalamin biosynthesis II (aerobic): 2, 1
- long-chain fatty acid activation: 2, 5
- glycerol-3-phosphate to cytochrome bo oxidase electron transfer: 2, 1
- aerobic respiration I (cytochrome c): 2, 11
- thiazole biosynthesis II (aerobic bacteria): 2, 2
- bis(guanylyl molybdenum cofactor) biosynthesis: 2, 1
- (aminomethyl)phosphonate degradation: 1, 1
- iron reduction and absorption: 1, 0
- pyruvate fermentation to acetate and lactate I: 1, 3
- superoxide radicals degradation: 1, 1
- pentose phosphate pathway (oxidative branch) I: 1, 1
- glycerol degradation V: 1, 1
- superpathway of (Kdo)2-lipid A biosynthesis: 1, 1
- L-lysine biosynthesis I: 1, 1
- Fructose and mannose metabolism: 1, 1
- 2-deoxy-D-glucose 6-phosphate degradation: 1, 1
- L-valine degradation I: 1, 1
- Aminobenzoate degradation: 1, 5
- Biosynthesis of siderophore group nonribosomal peptides: 1, 2
- Selenocompound metabolism: 1, 1
- Cyanoamino acid metabolism: 1, 2
- Tryptophan metabolism: 1, 0
- rubber biosynthesis: 1, 1
- superpathway of purine nucleotides de novo biosynthesis II: 1, 1
- formaldehyde oxidation II (glutathione-dependent): 1, 1
- ophiobolin F biosynthesis: 1, 1
- S-adenosyl-L-methionine cycle I: 1, 1
- Geraniol degradation: 1, 1
- 9-decynoate biosynthesis: 1, 4
- ATP biosynthesis: 1, 9
- superpathway of histidine, purine, and pyrimidine biosynthesis: 1, 1
- sporopollenin precursors biosynthesis: 1, 1
- Biosynthesis of unsaturated fatty acids: 1, 1
- Lipid A-core biosynthesis (E. coli K-12): 1, 1
- superpathway of methylglyoxal degradation: 1, 1
- pyruvate to cytochrome bo oxidase electron transfer: 1, 1
- bis(tungstenpterin) cofactor biosynthesis: 1, 3
- superpathway of phospholipid biosynthesis I (bacteria): 1, 1
- heterolactic fermentation: 1, 1
- thiamine diphosphate biosynthesis I (E. coli): 1, 1
- lipoate biosynthesis and incorporation III (Bacillus): 1, 1
- L-lysine degradation VII: 1, 0
- guanylyl molybdenum cofactor biosynthesis: 1, 1
- glycogen degradation I: 1, 1
- cytidylyl molybdenum cofactor biosynthesis: 1, 1
- biotin biosynthesis II: 1, 1
- pyoverdine I biosynthesis: 1, 1
- thiazole biosynthesis I (facultative anaerobic bacteria): 1, 1
- methylerythritol phosphate pathway I: 1, 1
- methanogenesis from H2 and CO2: 1, 1
- prenylated FMNH2 biosynthesis: 1, 1

Biomass reaction GramNegativeBiomass auto biomass: 40.1102 ATP + 35.5403 H2O + 0.00280616 Thiamine diphosphate + 0.00280616 Riboflavin + 0.00280616 Fe2+ + 0.00280616 Iron (Fe3+) + 0.00280616 Nicotinamide adenine dinucleotide + 0.00280616 Nicotinamide adenine dinucleotide phosphate + 0.219088 L-Glutamate + 0.219088 L-Glutamine + 0.00280616 Reduced glutathione + 0.00280616 Coenzyme A + 0.0908319 UTP + 0.00280616 FMN + 0.00280616 Flavin adenine dinucleotide oxidized + 0.00280616 Pyridoxal 5'-phosphate + 0.127801 L-Methionine + 0.00280616 S-Adenosyl-L-methionine + 0.179456 L-Serine + 0.427934 L-Alanine + 0.00280616 Protoheme + 0.135407 GTP + 0.200831 L-Aspartate + 0.50987 Glycine + 0.00280616 UDP-N-acetyl-D-glucosamine + 0.285438 L-Lysine + 0.200831 L-Asparagine + 0.0841036 CTP + 0.00280616 Sulfate + 0.246697 L-Arginine + 0.00280616 Putrescine + 0.0472019 L-Tryptophan + 0.154519 L-Phenylalanine + 0.120677 L-Tyrosine + 0.211073 L-Threonine + 0.0761465 L-Cysteine + 0.00280616 5,6,7,8-Tetrahydrofolate + 0.00280616 10-Formyltetrahydrofolate + 0.00280616 5-Methyltetrahydrofolate + 0.00280616 Biotin + 0.375389 L-Leucine + 0.0171427 DATP + 0.0792636 L-Histidine + 0.352233 L-Valine + 0.184355 L-Proline + 0.00280616 Adenosylcobalamin + 0.0148998 DGTP + 0.00280616 Spermidine + 0.0171427 DTTP + 0.241799 L-Isoleucine + 0.0148998 DCTP + 0.00280616 Siroheme + 0.0250106 Undecaprenyl diphosphate + 0.00280616 Zinc + 0.00280616 Potassium + 0.00280616 ACP + 0.00280616 Calcium + 0.00280616 Copper + 0.00280616 Magnesium + 0.0311453 Phosphatidylethanolamine (dioctadecanoyl, n-C18:0) + 0.0311453 Phosphatidylglycerol (dioctadecanoyl, n-C18:0) + 0.00280616 Co2+ + 0.00280616 Ubiquinone-8 + 0.00280616 Menaquinone 8 + 0.00280616 2-Demethylmenaquinone 8 + 0.0250106 PGP + proteinsynth + dnarep + rnatrans + 0.00280616 Chloride + 0.00280616 Manganese + 0.0311453 Cardiolipin (tetraoctadecanoyl, n-C18:0) + 0.0250106 Core oligosaccharide lipid A => 40 H+ + 40 ADP + 39.9972 Phosphate + Biomass: total + 0.484603 Diphosphate + 0.00280616 5,6-Dimethylbenzimidazole + 0.00280616 Cobinamide + 0.00280616 Apoprotein + 0.0250106 PGPm1